One subsystem of Generated by homology with MetaCyc database (JunGeng/Microbiota-D3), a genome-scale metabolic model of Limosilactobacillus vaginalis DSM 5837 = ATCC 49540: 3 reactions and 1 gene.

reaction | equation | compartment | EC | gene rule | PMID
2-keto-L-gulonate reductase | 2-keto-L-gulonate + NADPH + H+ => L-idonate + NADP+ | system | - | N4627_RS04700 | 10427017
2-keto-D-gluconate reductase | 2-keto-D-gluconate + NADPH + H+ => D-gluconate + NADP+ | system | 1.1.1.215 | N4627_RS04700 | -
2,5-diketo-D-gluconate reductase | 2,5-didehydro-D-gluconate + NADPH + H+ => 5-dehydro-D-gluconate + NADP+ | system | - | N4627_RS04700 | -

Subsystem: ketogluconate metabolism